AGORA2 Klebsiella pneumoniae 646 1568: Unassigned
Organism: Klebsiella pneumoniae 646 1568
6 reactions and 14 genes.
Reactions are grouped by the subsystem they have in other AGORA2 strains.

reaction | equation | compartment | EC | gene rule | PMID
OAADC: Oxaloacetate Decarboxylase | H+ + Oxaloacetate -> CO2 + Pyruvate | cytoplasm | 1.1.1.38, 1.1.1.40, 4.1.1.-, 4.1.1.3 | J054_RS14275 or J054_RS14270 or J054_RS14265 | -
r0318i: Propanoate:CoA ligase (AMP-forming) irreversible | ATP + H+ + Propionate -> Propinol adenylate + Diphosphate | cytoplasm | - | J054_RS02475 or WP_002885145.1 | -
r0220: Propinol Adenylate:Coa Ligase (AMP-Forming) Ec:6.2.1.17 Ec:6.2.1.1 | Propinol adenylate + CoA <-> AMP + H+ + Propanoyl-CoA | cytoplasm | 6.2.1.17 | WP_002885145.1 or J054_RS02475 | -
r0339: ATP:(R)-Glycerate 3-Phosphotransferase Ec:2.7.1.31 | ATP + D-glycerate -> 3-Phospho-D-glycerate + ADP + H+ | cytoplasm | 2.7.1.31 | J054_RS23755 or J054_RS13710 or J054_RS08255 or WP_002904836.1 or WP_002915222.1 or J054_RS16380 or J054_RS21305 or WP_002907739.1 | -
r0422: Isocitrate:NADP+ Oxidoreductase (Decarboxylating) Ec:1.1.1.42 | Isocitrate + NADP+ <-> oxalatosuccinate(3-) + H+ + NADPH | cytoplasm | 1.1.1.42 | J054_RS04325 | -
r0082: Oxalosuccinate:NADP+ Oxidoreductase (Decarboxylating) Ec:1.1.1.42 | oxalatosuccinate(3-) + H+ -> 2-Oxoglutarate + CO2 | cytoplasm | 1.1.1.42 | J054_RS04325 | -